One subsystem of filtered-Reactions.tbl (DriesClose/Validation-PaRMMoSaHN), a genome-scale metabolic model of an organism or community that the file does not name: 41 reactions and 7 genes.

reaction | equation | compartment | EC | gene rule | PMID
2,5-dioxopentanoate:NADP+ 5-oxidoreductase | H2O + NADP + 2,5-Dioxopentanoate <=> 2 H+ + 2-Oxoglutarate + NADPH | cytosol | 1.2.1.3, 1.1.1.70 | BPNJPA_01710 or BPNJPA_01715 or BPNJPA_14555 | -
Ethanol:NAD+ oxidoreductase | NAD + Ethanol <=> H+ + NADH + Acetaldehyde | cytosol | 1.1.1.1 | BPNJPA_00800 or BPNJPA_09015 | -
Acetaldehyde:NAD+ oxidoreductase | H2O + NAD + Acetaldehyde => 2 H+ + NADH + Acetate | cytosol | 1.2.1.3, 1.1.1.70 | BPNJPA_01710 or BPNJPA_01715 or BPNJPA_14555 | -
aldehyde dehydrogenase, putative / antiquitin, putative | H2O + NADP + Acetaldehyde => 2 H+ + NADPH + Acetate | cytosol | 1.2.1.3, 1.1.1.70 | BPNJPA_01710 or BPNJPA_01715 or BPNJPA_14555 | -
3-aminopropanal:NAD+ oxidoreductase | 2 H+ + NADH + beta-Alanine <=> H2O + NAD + 3-Aminopropanal | cytosol | 1.2.1.3, 1.1.1.70 | BPNJPA_01710 or BPNJPA_01715 or BPNJPA_14555 | -
Glycerol:NAD+ oxidoreductase | NAD + Glycerol <=> H+ + NADH + D-Glyceraldehyde | cytosol | 1.1.1.1 | BPNJPA_00800 or BPNJPA_09015 or BPNJPA_10250 | -
D-Glyceraldehyde:NAD+ oxidoreductase | H2O + NAD + D-Glyceraldehyde => 2 H+ + NADH + Glycerate | cytosol | 1.2.1.3, 1.1.1.70 | BPNJPA_01710 or BPNJPA_01715 or BPNJPA_14555 | -
4-Aminobutyraldehyde:NAD+ oxidoreductase | H2O + NADP + 4-Aminobutanal => 2 H+ + NADPH + GABA | cytosol | 1.2.1.3, 1.1.1.70 | BPNJPA_01710 or BPNJPA_01715 or BPNJPA_14555 | -
Retinol:NAD+ oxidoreductase | NAD + Retinol <=> H+ + NADH + Retinal | cytosol | 1.1.1.1 | BPNJPA_00800 or BPNJPA_09015 | -
Propane-1,3-diol:NAD+ 1-oxidoreductase | H+ + NADH + Propanal <=> NAD + Optal | cytosol | 1.1.1.1 | BPNJPA_00800 or BPNJPA_01710 or BPNJPA_01715 or BPNJPA_07535 or BPNJPA_09015 or BPNJPA_14555 | -
4-aminobutanal:NAD+ 1-oxidoreductase | H2O + NAD + 4-Aminobutanal => 2 H+ + NADH + GABA | cytosol | 1.2.1.3, 1.1.1.70 | BPNJPA_01710 or BPNJPA_01715 or BPNJPA_14555 | -
Phenylethylalcohol:NAD+ oxidoreductase | NAD + 2-phenylethanol <=> H+ + NADH + alpha-Tolualdehyde | cytosol | 1.1.1.1 | BPNJPA_00800 or BPNJPA_09015 | -
Indole-3-acetaldehyde:NAD+ oxidoreductase | H2O + NAD + Indoleacetaldehyde <=> 2 H+ + NADH + Indoleacetate | cytosol | 1.2.1.3, 1.1.1.70 | BPNJPA_01710 or BPNJPA_01715 or BPNJPA_14555 | -
2-Propyn-1-al:NAD+ oxidoreductase | H2O + NAD + 2-Propyn-1-al <=> 2 H+ + NADH + Propynoate | cytosol | 1.2.1.3, 1.1.1.70 | BPNJPA_01710 or BPNJPA_01715 or BPNJPA_14555 | -
D-Glucuronolactone:NAD+ oxidoreductase | 2 H2O + NAD + Glucurone => 3 H+ + NADH + D-Glucarate | cytosol | 1.2.1.3, 1.1.1.70 | BPNJPA_01710 or BPNJPA_01715 or BPNJPA_14555 | -
4-Trimethylammoniobutanal:NAD+ 1-oxidoreductase | H2O + NAD + 4-Trimethylammoniobutanal <=> 2 H+ + NADH + gamma-butyrobetaine | cytosol | 1.2.1.3, 1.1.1.70 | BPNJPA_01710 or BPNJPA_01715 or BPNJPA_14555 | -
3,4-Dihydroxyphenylacetaldehyde:NAD+ oxidoreductase | H2O + NAD + Protocatechuatealdehyde <=> 2 H+ + NADH + Homoprotocatechuate | cytosol | 1.2.1.3, 1.1.1.70 | BPNJPA_01710 or BPNJPA_01715 or BPNJPA_14555 | -
(S)-Methylmalonate semialdehyde:NAD+ oxidoreductase | H2O + NAD + 3-Oxo-2-methylpropanoate <=> 2 H+ + NADH + Methylmalonate | cytosol | 1.2.1.3, 1.1.1.70 | BPNJPA_01710 or BPNJPA_01715 or BPNJPA_14555 | -
Imidazole acetaldehyde:NAD+ oxidoreductase | H2O + NAD + Imidazole acetaldehyde <=> 2 H+ + NADH + 4-Imidazoleacetate | cytosol | 1.2.1.3, 1.1.1.70 | BPNJPA_01710 or BPNJPA_01715 or BPNJPA_14555 | -
4-Hydroxyphenylethanol:NAD+ oxidoreductase | NAD + Tyrosol <=> H+ + NADH + 4-Hydroxyphenylacetaldehyde | cytosol | 1.1.1.1 | BPNJPA_00800 or BPNJPA_09015 | -
rxn03282 | NAD + 5beta-Cholestane-3alpha,7alpha,26-triol <=> H+ + NADH + 3alpha,7alpha-Dihydroxy-5beta-cholestan-26-al | cytosol | 1.1.1.1 | BPNJPA_00800 or BPNJPA_09015 | -
3alpha,7alpha-Dihydroxy-5beta-cholestan-26-al:NAD+ oxidoreductase | H2O + NAD + 3alpha,7alpha-Dihydroxy-5beta-cholestan-26-al <=> 2 H+ + NADH + 3alpha,7alpha-Dihydroxy-5beta-cholestanate | cytosol | 1.2.1.3, 1.1.1.70 | BPNJPA_01710 or BPNJPA_01715 or BPNJPA_14555 | -
3,4-Dihydroxyphenylethyleneglycol:NAD+ oxidoreductase | NAD + 3,4-Dihydroxyphenylethyleneglycol <=> H+ + NADH + 3,4-Dihydroxymandelaldehyde | cytosol | 1.1.1.1 | BPNJPA_00800 or BPNJPA_09015 | -
3,4-Dihydroxymandelaldehyde:NAD+ oxidoreductase | H2O + NAD + 3,4-Dihydroxymandelaldehyde <=> 2 H+ + NADH + Dihydroxymandelic acid | cytosol | 1.2.1.3, 1.1.1.70 | BPNJPA_01710 or BPNJPA_01715 or BPNJPA_14555 | -
3-Methoxy-4-hydroxyphenylglycolaldehyde:NAD+ oxidoreductase | H2O + NAD + 3-Methoxy-4-hydroxyphenylglycolaldehyde <=> 2 H+ + NADH + Vanillylmandelic acid | cytosol | 1.2.1.3, 1.1.1.70 | BPNJPA_01710 or BPNJPA_01715 or BPNJPA_14555 | -
5-Hydroxyindoleacetaldehyde:NAD+ oxidoreductase | H2O + NAD + 5-Hydroxyindoleacetaldehyde <=> 2 H+ + NADH + 5-Hydroxyindoleacetate | cytosol | 1.2.1.3, 1.1.1.70 | BPNJPA_01710 or BPNJPA_01715 or BPNJPA_14555 | -
N4-Acetylaminobutanal:NAD+ oxidoreductase | H2O + NAD + N4-Acetylaminobutanal <=> 2 H+ + NADH + 4-Acetamidobutanoate | cytosol | 1.2.1.3, 1.1.1.70 | BPNJPA_01710 or BPNJPA_01715 or BPNJPA_14555 | -
Chloroacetaldehyde:NAD+ oxidoreductase | H2O + NAD + 2-Chloroethanal <=> 2 H+ + NADH + Chloroacetic acid | cytosol | 1.2.1.3, 1.1.1.70 | BPNJPA_01710 or BPNJPA_01715 or BPNJPA_14555 | -
3-Methylbutanol:NAD(P) oxidoreductase | NAD + Isoamyl alcohol <=> H+ + NADH + 3-Methylbutanal | cytosol | 1.1.1.1 | BPNJPA_00800 or BPNJPA_09015 | -
Aldehyde:NAD+ oxidoreductase | H2O + NAD + Perillaldehyde <=> 2 H+ + NADH + Perillic acid | cytosol | 1.2.1.3, 1.1.1.70 | BPNJPA_01710 or BPNJPA_01715 or BPNJPA_14555 | -
1-hydroxymethylnaphthalene:NAD+ oxidoreductase | NAD + 1-Naphthalenemethanol <=> H+ + NADH + 1-Naphthaldehyde | cytosol | 1.1.1.1 | BPNJPA_00800 or BPNJPA_09015 | -
(2-naphthyl)methanol:NAD+ oxidoreductase | NAD + (2-Naphthyl)methanol <=> H+ + NADH + 2-Naphthaldehyde | cytosol | 1.1.1.1 | BPNJPA_00800 or BPNJPA_09015 | -
Trichloroethanol:NAD+ oxidoreductase | H+ + NADH + Chloral hydrate => H2O + NAD + Trichloroethanol | cytosol | 1.1.1.1 | BPNJPA_00800 or BPNJPA_09015 | -
1-octanal dehydrogenase (NAD+) | H2O + NAD + octanal <=> 2 H+ + NADH + octanoate | cytosol | 1.2.1.3, 1.1.1.70 | BPNJPA_01710 or BPNJPA_01715 or BPNJPA_14555 | -
alcophosphamide:NAD+ oxidoreductase | H+ + NADH + Aldophosphamide <=> NAD + Alcophosphamide | cytosol | 1.1.1.1 | BPNJPA_00800 or BPNJPA_09015 | -
2-phenyl-1,3-propanediol monocarbamate:NAD+ oxidoreductase | NAD + 2-Phenyl-1,3-propanediol monocarbamate <=> H+ + NADH + 3-Carbamoyl-2-phenylpropionaldehyde | cytosol | 1.1.1.1 | BPNJPA_00800 or BPNJPA_09015 | -
4-hydroxy-5-phenyltetrahydro-1,3-oxazin-2-one:NAD+ oxidoreductase | NAD + 4-Hydroxy-5-phenyltetrahydro-1,3-oxazin-2-one <=> H+ + NADH + 5-Phenyl-1,3-oxazinane-2,4-dione | cytosol | 1.1.1.1 | BPNJPA_00800 or BPNJPA_09015 | -
trans-3-Chloro-2-propene-1-ol:NAD+ oxidoreductase | NAD + trans-3-Chloro-2-propene-1-ol <=> H+ + NADH + 3-Chloroallyl aldehyde | cytosol | 1.1.1.1 | BPNJPA_00800 or BPNJPA_09015 | -
cis-3-Chloro-2-propene-1-ol:NAD+ oxidoreductase | NAD + cis-3-Chloro-2-propene-1-ol <=> H+ + NADH + cis-3-Chloroallyl aldehyde | cytosol | 1.1.1.1 | BPNJPA_00800 or BPNJPA_09015 | -
3-Butyn-1-al:NAD+ oxidoreductase | H2O + NAD + 3-Butyn-1-al <=> 2 H+ + NADH + 3-Butynoate | cytosol | 1.2.1.3, 1.1.1.70 | BPNJPA_01710 or BPNJPA_01715 or BPNJPA_14555 | -
ALDEHYDE DEHYDROGENASE | H2O + NAD + 2-Oxopropanal => Pyruvate + 2 H+ + NADH | cytosol | 1.2.1.3, 1.1.1.70 | BPNJPA_01710 or BPNJPA_01715 or BPNJPA_14555 | -

Genes: BPNJPA_01710, BPNJPA_01715, BPNJPA_14555, BPNJPA_00800, BPNJPA_09015, BPNJPA_10250, BPNJPA_07535

Subsystem: phytol degradation